Microbial metabolism in diverse environments - Streptomyces halobius (part 1 of 2)
KEGG pathway shau01120
Organism: Streptomyces halobius (Prokaryotes > Bacteria > Actinomycetota > Streptomyces)
Genes are placed on KEGG's reference pathway by orthology. The organism may not use every step.
Only part of this genome's gene assignments is listed here.
Class: Pathway map

[Pentose phosphate pathway, oxidative phase, glucose-6P => ribulose-5P (module M00006, complete in this genome)]
Step 1: beta-D-Glucose 6-phosphate <=> D-Glucono-1,5-lactone 6-phosphate. beta-D-Glucose 6-phosphate + NADP+ <=> D-Glucono-1,5-lactone 6-phosphate + NADPH + H+ (R02736, EC 1.1.1.363, 1.1.1.49). Catalysed by glucose-6-phosphate 1-dehydrogenase: zwf (K9S39_33375). Alternatively: beta-D-Glucose 6-phosphate + NAD+ <=> D-Glucono-1,5-lactone 6-phosphate + NADH + H+ (R10907, EC 1.1.1.363). Catalysed by glucose-6-phosphate 1-dehydrogenase: zwf.
Step 2: D-Glucono-1,5-lactone 6-phosphate <=> 6-Phospho-D-gluconate. D-Glucono-1,5-lactone 6-phosphate + H2O <=> 6-Phospho-D-gluconate (R02035, EC 3.1.1.31). Catalysed by 6-phosphogluconolactonase: pgl (K9S39_33365).
Step 3: 6-Phospho-D-gluconate <=> D-Ribulose 5-phosphate. 6-Phospho-D-gluconate + NADP+ <=> D-Ribulose 5-phosphate + CO2 + NADPH + H+ (R01528, EC 1.1.1.44). Catalysed by 6-phosphogluconate dehydrogenase: gnd (K9S39_22670). Alternatively: 6-Phospho-D-gluconate + NAD+ <=> D-Ribulose 5-phosphate + CO2 + NADH + H+ (R10221, EC 1.1.1.343). Catalysed by 6-phosphogluconate dehydrogenase: gnd.

[Ectoine biosynthesis, aspartate => ectoine (module M00033, complete in this genome)]
Step 1: L-Aspartate <=> 4-Phospho-L-aspartate. ATP + L-Aspartate <=> ADP + 4-Phospho-L-aspartate (R00480, EC 2.7.2.4). Catalysed by aspartate kinase: K9S39_21515.
Step 2: 4-Phospho-L-aspartate <=> L-Aspartate 4-semialdehyde. L-Aspartate 4-semialdehyde + Orthophosphate + NADP+ <=> 4-Phospho-L-aspartate + NADPH + H+ (R02291, EC 1.2.1.11). Catalysed by aspartate-semialdehyde dehydrogenase: K9S39_21510, K9S39_29155.
Step 3: L-Aspartate 4-semialdehyde <=> L-2,4-Diaminobutanoate. L-Glutamate + L-Aspartate 4-semialdehyde <=> 2-Oxoglutarate + L-2,4-Diaminobutanoate (R06977, EC 2.6.1.76). Catalysed by diaminobutyrate-2-oxoglutarate transaminase: K9S39_09300, K9S39_13445, ectB (K9S39_19290), ectB (K9S39_33605).
Step 4: L-2,4-Diaminobutanoate <=> N(gamma)-Acetyldiaminobutyrate. L-2,4-Diaminobutanoate + Acetyl-CoA <=> N(gamma)-Acetyldiaminobutyrate + CoA (R06978, EC 2.3.1.178). Catalysed by L-2,4-diaminobutyric acid acetyltransferase: ectA (K9S39_33610).
Step 5: N(gamma)-Acetyldiaminobutyrate <=> Ectoine. Reaction R06979.

[Pentose phosphate pathway, non-oxidative phase, fructose-6P => ribose-5P (module M00007, complete in this genome)]
Step 1: D-Fructose 6-phosphate + D-Glyceraldehyde 3-phosphate <=> D-Erythrose 4-phosphate + D-Xylulose 5-phosphate. Reaction R01067.
Step 2: D-Erythrose 4-phosphate + D-Fructose 6-phosphate <=> Sedoheptulose 7-phosphate + D-Glyceraldehyde 3-phosphate. Sedoheptulose 7-phosphate + D-Glyceraldehyde 3-phosphate <=> D-Erythrose 4-phosphate + D-Fructose 6-phosphate (R08575, EC 2.2.1.2). Catalysed by transaldolase: tal (K9S39_33380).
Step 3: Sedoheptulose 7-phosphate + D-Glyceraldehyde 3-phosphate <=> D-Ribose 5-phosphate + D-Xylulose 5-phosphate. Reaction R01641.
Step 4: D-Xylulose 5-phosphate <=> D-Ribulose 5-phosphate. D-Ribulose 5-phosphate <=> D-Xylulose 5-phosphate (R01529, EC 5.1.3.1). Catalysed by ribulose-phosphate 3-epimerase: rpe (K9S39_35850).
Step 5: D-Ribulose 5-phosphate <=> D-Ribose 5-phosphate. D-Ribose 5-phosphate <=> D-Ribulose 5-phosphate (R01056, EC 5.3.1.6). Catalysed by ribose 5-phosphate isomerase B: K9S39_07460, K9S39_29205.

[Assimilatory sulfate reduction, sulfate => H2S (module M00176, complete in this genome)]
Step 1: Sulfate <=> Adenylyl sulfate. ATP + Sulfate <=> Diphosphate + Adenylyl sulfate (R00529, EC 2.7.7.4). Catalysed by sulfate adenylyltransferase subunit 2: cysD (K9S39_12060).
Step 2: Adenylyl sulfate <=> 3'-Phosphoadenylyl sulfate. ATP + Adenylyl sulfate <=> ADP + 3'-Phosphoadenylyl sulfate (R00509, EC 2.7.1.25). Catalysed by adenylylsulfate kinase: cysC (K9S39_12055).
Step 3: 3'-Phosphoadenylyl sulfate <=> Sulfite. Reaction R02021.
Step 4: Sulfite <=> Hydrogen sulfide. Reaction R00858 or R00859.

[Phosphate acetyltransferase-acetate kinase pathway, acetyl-CoA => acetate (module M00579, complete in this genome)]
Step 1: Acetyl-CoA <=> Acetyl phosphate. Acetyl-CoA + Orthophosphate <=> CoA + Acetyl phosphate (R00230, EC 2.3.1.8). Catalysed by phosphate acetyltransferase: pta (K9S39_15350).
Step 2: Acetyl phosphate <=> Acetate. ATP + Acetate <=> ADP + Acetyl phosphate (R00315, EC 2.7.2.1). Catalysed by acetate kinase: K9S39_15355.

[CAM (Crassulacean acid metabolism), dark (module M00168, complete in this genome)]
Step 1: Phosphoenolpyruvate + CO2 <=> Oxaloacetate. Orthophosphate + Oxaloacetate <=> H2O + Phosphoenolpyruvate + CO2 (R00345, EC 4.1.1.31). Catalysed by phosphoenolpyruvate carboxylase: ppc (K9S39_26870).
Step 2: Oxaloacetate <=> (S)-Malate. (S)-Malate + NAD+ <=> Oxaloacetate + NADH + H+ (R00342, EC 1.1.1.37). Catalysed by malate dehydrogenase: K9S39_18035.

[Reductive citrate cycle (Arnon-Buchanan cycle) (module M00173, partly present)]
Step 1: Acetyl-CoA <=> Pyruvate. 2 Reduced ferredoxin + Acetyl-CoA + CO2 + 2 H+ <=> 2 Oxidized ferredoxin + Pyruvate + CoA (R01196, EC 1.2.7.11). Catalysed by 2-oxoglutarate/2-oxoacid ferredoxin oxidoreductase subunit alpha: K9S39_24850; 2-oxoglutarate/2-oxoacid ferredoxin oxidoreductase subunit beta: K9S39_24845.
Step 2: Pyruvate <=> Phosphoenolpyruvate. ATP + Pyruvate + Orthophosphate <=> AMP + Phosphoenolpyruvate + Diphosphate (R00206, EC 2.7.9.1). Catalysed by pyruvate, orthophosphate dikinase: ppdK (K9S39_29765).
Step 3: Phosphoenolpyruvate <=> Oxaloacetate. Reaction R00345 (ppc), as in step 1 of module M00168.
Step 4: Oxaloacetate <=> (S)-Malate. Reaction R00342 (K9S39_18035), as in step 2 of module M00168.
Step 5: (S)-Malate <=> Fumarate. (S)-Malate <=> Fumarate + H2O (R01082, EC 4.2.1.2). Catalysed by fumarate hydratase, class I: K9S39_17050; fumarate hydratase, class II: K9S39_17090.
Step 6: Fumarate <=> Succinate. Quinone + Succinate <=> Hydroquinone + Fumarate (R02164, EC 1.3.5.1). Catalysed by succinate dehydrogenase flavoprotein subunit: K9S39_16895, sdhA (K9S39_17825), K9S39_32860; succinate dehydrogenase iron-sulfur subunit: K9S39_16900, K9S39_17830, K9S39_32855; succinate dehydrogenase cytochrome b subunit: sdhC (K9S39_17815), K9S39_32865; succinate dehydrogenase membrane anchor subunit: K9S39_17820.
Step 7: Succinate <=> Succinyl-CoA. ATP + Succinate + CoA <=> ADP + Orthophosphate + Succinyl-CoA (R00405, EC 6.2.1.5). Catalysed by succinyl-CoA synthetase alpha subunit: sucD (K9S39_18125); succinyl-CoA synthetase beta subunit: K9S39_03340, K9S39_06275, sucC (K9S39_18130).
Step 8: Succinyl-CoA <=> 2-Oxoglutarate. 2 Reduced ferredoxin + Succinyl-CoA + CO2 + 2 H+ <=> 2 Oxidized ferredoxin + 2-Oxoglutarate + CoA (R01197, EC 1.2.7.11, 1.2.7.3). Catalysed by 2-oxoglutarate/2-oxoacid ferredoxin oxidoreductase subunit alpha: K9S39_24850; 2-oxoglutarate/2-oxoacid ferredoxin oxidoreductase subunit beta: K9S39_24845.
Step 9: 2-Oxoglutarate <=> Isocitrate. Isocitrate + NADP+ <=> 2-Oxoglutarate + CO2 + NADPH + H+ (R00267, EC 1.1.1.42). Catalysed by isocitrate dehydrogenase: K9S39_11875, K9S39_18065.
Step 10: Isocitrate <=> cis-Aconitate. Isocitrate <=> cis-Aconitate + H2O (R01900, EC 4.2.1.3). Catalysed by aconitate hydratase: K9S39_02255, acnA (K9S39_12720).
Step 11: cis-Aconitate <=> Citrate. Citrate <=> cis-Aconitate + H2O (R01325, EC 4.2.1.3). Catalysed by aconitate hydratase: K9S39_02255, acnA.
Step 12: Citrate <=> (3S)-Citryl-CoA. Reaction R01322.
Step 13: (3S)-Citryl-CoA <=> Oxaloacetate + Acetyl-CoA. Reaction R00354.

[Pentose phosphate pathway (Pentose phosphate cycle) (module M00004, partly present)]
Step 1: beta-D-Glucose 6-phosphate <=> D-Glucono-1,5-lactone 6-phosphate. Reaction R02736 (zwf), as in step 1 of module M00006. Alternatively: Reaction R10907 (zwf), as in step 1 of module M00006.
Step 2: D-Glucono-1,5-lactone 6-phosphate <=> 6-Phospho-D-gluconate. Reaction R02035 (pgl), as in step 2 of module M00006.
Step 3: 6-Phospho-D-gluconate <=> D-Ribulose 5-phosphate. Reaction R01528 (gnd), as in step 3 of module M00006. Alternatively: Reaction R10221 (gnd), as in step 3 of module M00006.
Step 4: D-Ribulose 5-phosphate <=> D-Xylulose 5-phosphate. Reaction R01529 (rpe), as in step 4 of module M00007.
Step 5: From the product of step 3: D-Ribulose 5-phosphate <=> D-Ribose 5-phosphate. Reaction R01056 (K9S39_07460, K9S39_29205), as in step 5 of module M00007.
Step 6: D-Ribose 5-phosphate + D-Xylulose 5-phosphate <=> Sedoheptulose 7-phosphate + D-Glyceraldehyde 3-phosphate. Reaction R01641.
Step 7: Sedoheptulose 7-phosphate + D-Glyceraldehyde 3-phosphate <=> D-Erythrose 4-phosphate + D-Fructose 6-phosphate. Reaction R08575 (tal), as in step 2 of module M00007.
Step 8: D-Erythrose 4-phosphate + D-Xylulose 5-phosphate <=> D-Fructose 6-phosphate + D-Glyceraldehyde 3-phosphate. Reaction R01067.
Step 9: D-Fructose 6-phosphate <=> alpha-D-Glucose 6-phosphate. alpha-D-Glucose 6-phosphate <=> D-Fructose 6-phosphate (R13199, EC 5.3.1.9). Catalysed by glucose-6-phosphate isomerase: pgi (K9S39_33360).
Step 10: alpha-D-Glucose 6-phosphate <=> beta-D-Glucose 6-phosphate (R02739, EC 5.3.1.9). Catalysed by glucose-6-phosphate isomerase: pgi.

[Lysine degradation, bacteria, L-lysine => glutarate => succinate/acetyl-CoA (module M00957, partly present)]
Step 1: L-Lysine <=> 5-Aminopentanamide. L-Lysine + Oxygen <=> 5-Aminopentanamide + CO2 + H2O (R00449, EC 1.13.12.2). Catalysed by lysine 2-monooxygenase: K9S39_35895.
Step 2: 5-Aminopentanamide <=> 5-Aminopentanoate. 5-Aminopentanamide + H2O <=> 5-Aminopentanoate + Ammonia (R02273, EC 3.5.1.30). Catalysed by 5-aminopentanamidase: K9S39_35890.
Step 3: 5-Aminopentanoate <=> 5-Oxopentanoate. 5-Aminopentanoate + 2-Oxoglutarate <=> 5-Oxopentanoate + L-Glutamate (R02274, EC 2.6.1.48). Catalysed by 4-aminobutyrate aminotransferase / (S)-3-amino-2-methylpropionate transaminase / 5-aminovalerate transaminase: gabT (K9S39_14025).
Step 4: 5-Oxopentanoate <=> Glutarate. 5-Oxopentanoate + NAD+ + H2O <=> Glutarate + NADH + H+ (R02401, EC 1.2.1.20). Catalysed by succinate-semialdehyde dehydrogenase / glutarate-semialdehyde dehydrogenase: K9S39_07550, K9S39_18290.
Step 5: Glutarate + 2-Oxoglutarate <=> (S)-2-Hydroxyglutarate + Succinate. Reaction R12216.
Step 6: (S)-2-Hydroxyglutarate <=> 2-Oxoglutarate. (S)-2-Hydroxyglutarate + Quinone <=> 2-Oxoglutarate + Hydroquinone (R12217, EC 1.1.5.13). Catalysed by (S)-2-hydroxyglutarate dehydrogenase: lhgO (K9S39_24330).
Step 7: From the product of step 4: Glutarate <=> Glutaryl-CoA. Reaction R13035.
Step 8: Glutaryl-CoA <=> Crotonoyl-CoA. Glutaryl-CoA + Electron-transferring flavoprotein <=> Crotonoyl-CoA + Reduced electron-transferring flavoprotein + CO2 (R02488, EC 1.3.8.6). Catalysed by glutaryl-CoA dehydrogenase: K9S39_00235, K9S39_34295.
Step 9: Crotonoyl-CoA <=> (S)-3-Hydroxybutanoyl-CoA. (S)-3-Hydroxybutanoyl-CoA <=> Crotonoyl-CoA + H2O (R03026, EC 4.2.1.17). Catalysed by enoyl-CoA hydratase: K9S39_15235; 3-hydroxyacyl-CoA dehydrogenase / enoyl-CoA hydratase / 3-hydroxybutyryl-CoA epimerase: K9S39_08120.
Step 10: (S)-3-Hydroxybutanoyl-CoA <=> Acetoacetyl-CoA. (S)-3-Hydroxybutanoyl-CoA + NAD+ <=> Acetoacetyl-CoA + NADH + H+ (R01975, EC 1.1.1.35). Catalysed by 3-hydroxyacyl-CoA dehydrogenase / enoyl-CoA hydratase / 3-hydroxybutyryl-CoA epimerase: K9S39_08120.
Step 11: Acetoacetyl-CoA <=> Acetyl-CoA. 2 Acetyl-CoA <=> CoA + Acetoacetyl-CoA (R00238, EC 2.3.1.16, 2.3.1.9). Catalysed by acetyl-CoA C-acetyltransferase: K9S39_08125, K9S39_08230, K9S39_15480, K9S39_27175, K9S39_31380, K9S39_37340; acetyl-CoA acyltransferase: K9S39_08230, K9S39_31380, K9S39_12655.

[Phenylacetate degradation, phenylaxetate => acetyl-CoA/succinyl-CoA (module M00878, partly present)]
Step 1: Phenylacetic acid <=> Phenylacetyl-CoA. ATP + Phenylacetic acid + CoA <=> AMP + Diphosphate + Phenylacetyl-CoA (R02539, EC 6.2.1.30). Catalysed by phenylacetate-CoA ligase: paaF (K9S39_37310).
Step 2: Phenylacetyl-CoA <=> 2-(1,2-Epoxy-1,2-dihydrophenyl)acetyl-CoA. Phenylacetyl-CoA + Oxygen + NADPH + H+ <=> 2-(1,2-Epoxy-1,2-dihydrophenyl)acetyl-CoA + H2O + NADP+ (R09838, EC 1.14.13.149). Catalysed by ring-1,2-phenylacetyl-CoA epoxidase subunit PaaA: paaA (K9S39_22870); ring-1,2-phenylacetyl-CoA epoxidase subunit PaaB: paaB (K9S39_22865); ring-1,2-phenylacetyl-CoA epoxidase subunit PaaC: paaC (K9S39_22860); ring-1,2-phenylacetyl-CoA epoxidase subunit PaaD: paaJ (K9S39_22855); ring-1,2-phenylacetyl-CoA epoxidase subunit PaaE: paaK (K9S39_22850).
Step 3: 2-(1,2-Epoxy-1,2-dihydrophenyl)acetyl-CoA <=> 2-Oxepin-2(3H)-ylideneacetyl-CoA. Reaction R09837.
Step 4: 2-Oxepin-2(3H)-ylideneacetyl-CoA <=> 3-Oxo-5,6-dehydrosuberyl-CoA semialdehyde. Reaction R09836.
Step 5: 3-Oxo-5,6-dehydrosuberyl-CoA semialdehyde <=> 3-Oxo-5,6-dehydrosuberyl-CoA. Reaction R09820.
Step 6: 3-Oxo-5,6-dehydrosuberyl-CoA <=> 5-Carboxy-2-pentenoyl-CoA. Reaction R09839.
Step 7: 5-Carboxy-2-pentenoyl-CoA <=> (3S)-3-Hydroxyadipyl-CoA. 5-Carboxy-2-pentenoyl-CoA + H2O <=> (3S)-3-Hydroxyadipyl-CoA (R06942, EC 4.2.1.17). Catalysed by enoyl-CoA hydratase: K9S39_15235; 3-hydroxyacyl-CoA dehydrogenase / enoyl-CoA hydratase / 3-hydroxybutyryl-CoA epimerase: K9S39_08120.
Step 8: (3S)-3-Hydroxyadipyl-CoA <=> 3-Oxoadipyl-CoA. (3S)-3-Hydroxyadipyl-CoA + NAD+ <=> 3-Oxoadipyl-CoA + NADH + H+ (R06941, EC 1.1.1.157, 1.1.1.35). Catalysed by 3-hydroxybutyryl-CoA dehydrogenase: K9S39_09155, K9S39_22895; 3-hydroxyacyl-CoA dehydrogenase / enoyl-CoA hydratase / 3-hydroxybutyryl-CoA epimerase: K9S39_08120.
Step 9: 3-Oxoadipyl-CoA <=> Succinyl-CoA. Succinyl-CoA + Acetyl-CoA <=> CoA + 3-Oxoadipyl-CoA (R00829, EC 2.3.1.16). Catalysed by acetyl-CoA acyltransferase: K9S39_08230, K9S39_31380, K9S39_12655.

[F420 biosynthesis, archaea (module M00378, partly present)]
Step 1: 5-Amino-6-(1-D-ribitylamino)uracil <=> 5-Amino-5-(4-hydroxybenzyl)-6-(D-ribitylimino)-5,6-dihydrouracil. 5-Amino-6-(1-D-ribitylamino)uracil + L-Tyrosine + S-Adenosyl-L-methionine <=> 5-Amino-5-(4-hydroxybenzyl)-6-(D-ribitylimino)-5,6-dihydrouracil + Iminoglycine + L-Methionine + 5'-Deoxyadenosine (R12161, EC 2.5.1.147). Catalysed by FO synthase: K9S39_25675.
Step 2: 5-Amino-5-(4-hydroxybenzyl)-6-(D-ribitylimino)-5,6-dihydrouracil <=> 7,8-Didemethyl-8-hydroxy-5-deazariboflavin. 5-Amino-5-(4-hydroxybenzyl)-6-(D-ribitylimino)-5,6-dihydrouracil + S-Adenosyl-L-methionine <=> 7,8-Didemethyl-8-hydroxy-5-deazariboflavin + Ammonia + L-Methionine + 5'-Deoxyadenosine (R12162, EC 4.3.1.32). Catalysed by FO synthase: K9S39_25675.
Step 3: New starting compound: (2S)-2-Phospholactate <=> (2S)-Lactyl-2-diphospho-5'-guanosine. (2S)-2-Phospholactate + GTP <=> (2S)-Lactyl-2-diphospho-5'-guanosine + Diphosphate (R09397, EC 2.7.7.68). Catalysed by 2-phospho-L-lactate/phosphoenolpyruvate guanylyltransferase: cofC (K9S39_14685).
Step 4: (2S)-Lactyl-2-diphospho-5'-guanosine + 7,8-Didemethyl-8-hydroxy-5-deazariboflavin <=> Coenzyme F420-0. 7,8-Didemethyl-8-hydroxy-5-deazariboflavin + (2S)-Lactyl-2-diphospho-5'-guanosine <=> Coenzyme F420-0 + GMP (R09398, EC 2.7.8.28). Catalysed by LPPG:FO 2-phospho-L-lactate transferase: cofD (K9S39_27475).
Step 5: Coenzyme F420-0 <=> Coenzyme F420-1. Reaction R09399.
Step 6: Coenzyme F420-1 <=> Coenzyme F420. Reaction R09400.

[Dissimilatory nitrate reduction, nitrate => ammonia (module M00530, partly present)]
Step 1: Nitrate <=> Nitrite. Nitrite + Acceptor + H2O <=> Nitrate + Reduced acceptor (R00798, EC 1.7.99.-). Catalysed by assimilatory nitrate reductase electron transfer subunit: K9S39_29855.
Step 2: Nitrite <=> Ammonia. Ammonia + 3 NAD+ + 2 H2O <=> Nitrite + 3 NADH + 3 H+ (R00787, EC 1.7.1.15). Catalysed by nitrite reductase (NADH) large subunit: nirB (K9S39_29850); nitrite reductase (NADH) small subunit: nirD (K9S39_29845).

[Further reactions]
Acetyl-CoA <=> Malonyl-CoA. ATP + Acetyl-CoA + HCO3- <=> ADP + Orthophosphate + Malonyl-CoA (R00742, EC 6.4.1.2). Catalysed by acetyl-CoA/propionyl-CoA/long-chain acyl-CoA carboxylase, biotin carboxylase, biotin carboxyl carrier protein: K9S39_17520.
3-Hydroxypropionyl-CoA <=> Propenoyl-CoA. 3-Hydroxypropionyl-CoA <=> Propenoyl-CoA + H2O (R03045, EC 4.2.1.17). Catalysed by enoyl-CoA hydratase: K9S39_15235; 3-hydroxyacyl-CoA dehydrogenase / enoyl-CoA hydratase / 3-hydroxybutyryl-CoA epimerase: K9S39_08120.
Propanoyl-CoA <=> (S)-Methylmalonyl-CoA. ATP + Propanoyl-CoA + HCO3- <=> ADP + Orthophosphate + (S)-Methylmalonyl-CoA (R01859, EC 6.4.1.3). Catalysed by acetyl-CoA/propionyl-CoA/long-chain acyl-CoA carboxylase, biotin carboxylase, biotin carboxyl carrier protein: K9S39_17520; propionyl-CoA/long-chain acyl-CoA carboxylase carboxyl transferase subunit: K9S39_17480; acyl-CoA carboxylase epsilon subunit: K9S39_17485.
(S)-Methylmalonyl-CoA <=> (R)-Methylmalonyl-CoA. (R)-Methylmalonyl-CoA <=> (S)-Methylmalonyl-CoA (R02765, EC 5.1.99.1). Catalysed by methylmalonyl-CoA/ethylmalonyl-CoA epimerase: mce (K9S39_15485).
(R)-Methylmalonyl-CoA <=> Succinyl-CoA (R00833, EC 5.4.99.2). Catalysed by methylmalonyl-CoA mutase: K9S39_08325, scpA (K9S39_08330); methylmalonyl-CoA mutase, N-terminal domain: K9S39_17785.
4-Hydroxy-2-oxopentanoate <=> Pyruvate + Acetaldehyde. Acetaldehyde + Pyruvate <=> 4-Hydroxy-2-oxopentanoate (R00750, EC 4.1.3.39). Catalysed by 4-hydroxy 2-oxovalerate aldolase: K9S39_11775.
(2S)-Ethylmalonyl-CoA <=> (2R)-Ethylmalonyl-CoA (R09979, EC 5.1.99.1). Catalysed by methylmalonyl-CoA/ethylmalonyl-CoA epimerase: mce.
(2R)-Ethylmalonyl-CoA <=> (2S)-Methylsuccinyl-CoA (R09292, EC 5.4.99.63). Catalysed by ethylmalonyl-CoA mutase: K9S39_10770.
Oxaloacetate + Acetyl-CoA <=> Citrate. Citrate + CoA <=> Acetyl-CoA + H2O + Oxaloacetate (R00351, EC 2.3.3.1). Catalysed by citrate synthase: K9S39_13185, K9S39_13190, K9S39_18400, K9S39_28860.
Isocitrate <=> Oxalosuccinate. Isocitrate + NADP+ <=> Oxalosuccinate + NADPH + H+ (R01899, EC 1.1.1.42). Catalysed by isocitrate dehydrogenase: K9S39_11875, K9S39_18065.
Oxalosuccinate <=> 2-Oxoglutarate. Oxalosuccinate <=> 2-Oxoglutarate + CO2 (R00268, EC 1.1.1.42). Catalysed by isocitrate dehydrogenase: K9S39_11875, K9S39_18065.
2-Oxoglutarate <=> L-Glutamate. L-Glutamate + NADP+ + H2O <=> 2-Oxoglutarate + Ammonia + NADPH + H+ (R00248, EC 1.4.1.13). Catalysed by glutamate synthase (NADPH) large chain: gltB (K9S39_32965).
3-Phospho-D-glycerate <=> 3-Phospho-D-glyceroyl phosphate. ATP + 3-Phospho-D-glycerate <=> ADP + 3-Phospho-D-glyceroyl phosphate (R01512, EC 2.7.2.3). Catalysed by phosphoglycerate kinase: K9S39_33340.
D-Glyceraldehyde 3-phosphate <=> Glycerone phosphate (R01015, EC 5.3.1.1). Catalysed by triosephosphate isomerase (TIM): K9S39_07455.
D-Fructose 1,6-bisphosphate <=> D-Fructose 6-phosphate. D-Fructose 1,6-bisphosphate + H2O <=> D-Fructose 6-phosphate + Orthophosphate (R00762, EC 3.1.3.11). Catalysed by fructose-1,6-bisphosphatase II: glpX (K9S39_17035).
L-2-Aminoadipate 6-semialdehyde <=> L-2-Aminoadipate (R13037). Catalysed by L-aminoadipate-semialdehyde dehydrogenase: K9S39_38860.
Glycine <=> L-Serine. 5,10-Methylenetetrahydrofolate + Glycine + H2O <=> Tetrahydrofolate + L-Serine (R00945, EC 2.1.2.1). Catalysed by glycine hydroxymethyltransferase: K9S39_15145, K9S39_15645, K9S39_17890.
D-Glycerate <=> 2-Phospho-D-glycerate. D-Glycerate + ATP <=> 2-Phospho-D-glycerate + ADP (R08572, EC 2.7.1.165). Catalysed by glycerate 2-kinase: K9S39_10800.
2-Phospho-D-glycerate <=> Phosphoenolpyruvate. 2-Phospho-D-glycerate <=> Phosphoenolpyruvate + H2O (R00658, EC 4.2.1.11). Catalysed by enolase 1/2/3: eno (K9S39_27030).
trans-Cinnamate <=> cis-3-(3-Carboxyethenyl)-3,5-cyclohexadiene-1,2-diol. trans-Cinnamate + Oxygen + NADH + H+ <=> cis-3-(3-Carboxyethenyl)-3,5-cyclohexadiene-1,2-diol + NAD+ (R06783, EC 1.14.12.19). Catalysed by 3-phenylpropionate/trans-cinnamate dioxygenase ferredoxin reductase component: K9S39_29930, K9S39_32540, K9S39_37230.
p-Tolualdehyde <=> Toluate. p-Tolualdehyde + NADP+ + H2O <=> Toluate + NADPH + H+ (R05289, EC 1.2.1.28). Catalysed by benzaldehyde dehydrogenase (NAD): K9S39_12630.
2-Methylbenzaldehyde <=> o-Toluate. 2-Methylbenzaldehyde + NADP+ + H2O <=> o-Toluate + NADPH + H+ (R05663, EC 1.2.1.28). Catalysed by benzaldehyde dehydrogenase (NAD): K9S39_12630.
3-Methylbenzaldehyde <=> m-Methylbenzoate. 3-Methylbenzaldehyde + NADP+ + H2O <=> m-Methylbenzoate + NADPH + H+ (R05664, EC 1.2.1.28). Catalysed by benzaldehyde dehydrogenase (NAD): K9S39_12630.
Acetate <=> Acetyl-CoA. ATP + Acetate + CoA <=> AMP + Diphosphate + Acetyl-CoA (R00235, EC 6.2.1.1). Catalysed by acetyl-CoA synthetase: K9S39_02815, acs (K9S39_21175).
5,10-Methylenetetrahydrofolate <=> 5-Methyltetrahydrofolate. 5-Methyltetrahydrofolate + NAD+ <=> 5,10-Methylenetetrahydrofolate + NADH + H+ (R07168, EC 1.5.1.54). Catalysed by methylenetetrahydrofolate reductase (NADH): metF (K9S39_32555).
(2R)-3-Sulfolactate <=> 3-Sulfopyruvate. (2R)-3-Sulfolactate + NAD+ <=> 3-Sulfopyruvate + NADH + H+ (R07136, EC 1.1.1.37). Catalysed by malate dehydrogenase: K9S39_18035.
D-Galactonate <=> 2-Dehydro-3-deoxy-D-galactonate. D-Galactonate <=> 2-Dehydro-3-deoxy-D-galactonate + H2O (R03033, EC 4.2.1.6). Catalysed by galactonate dehydratase: dgoD (K9S39_30335).
5-Carboxymethyl-2-hydroxymuconate <=> 5-Carboxy-2-oxohept-3-enedioate (R04379, EC 5.3.3.10). Catalysed by 5-carboxymethyl-2-hydroxymuconate isomerase: K9S39_10825.
2-Dehydro-3-deoxy-6-phospho-D-gluconate <=> Pyruvate + D-Glyceraldehyde 3-phosphate. 2-Dehydro-3-deoxy-6-phospho-D-gluconate <=> D-Glyceraldehyde 3-phosphate + Pyruvate (R05605, EC 4.1.2.14). Catalysed by 2-dehydro-3-deoxyphosphogluconate aldolase / (4S)-4-hydroxy-2-oxoglutarate aldolase: eda (K9S39_11470), K9S39_31525.
3-Oxopropanoate <=> Acetyl-CoA. 3-Oxopropanoate + CoA + NAD+ <=> Acetyl-CoA + CO2 + NADH + H+ (R00705, EC 1.2.1.18, 1.2.1.27). Catalysed by malonate-semialdehyde dehydrogenase (acetylating) / methylmalonate-semialdehyde dehydrogenase: K9S39_28935.
3-Oxopropanoate <=> Acetyl-CoA. 3-Oxopropanoate + CoA + NADP+ <=> Acetyl-CoA + CO2 + NADPH + H+ (R00706, EC 1.2.1.18). Catalysed by malonate-semialdehyde dehydrogenase (acetylating) / methylmalonate-semialdehyde dehydrogenase: K9S39_28935.
D-Fructose 6-phosphate <=> D-Fructose 1,6-bisphosphate. ATP + D-Fructose 6-phosphate <=> ADP + D-Fructose 1,6-bisphosphate (R00756, EC 2.7.1.11). Catalysed by ATP-dependent phosphofructokinase / diphosphate-dependent phosphofructokinase: K9S39_02795, K9S39_32470.
2-Oxo-2,3-dihydrofuran-5-acetate <=> 3-Oxoadipate. 2-Oxo-2,3-dihydrofuran-5-acetate + H2O <=> 3-Oxoadipate (R02991, EC 3.1.1.24). Catalysed by 3-oxoadipate enol-lactonase / 4-carboxymuconolactone decarboxylase: pcaC (K9S39_11055).
Benzaldehyde <=> Benzoate. Benzaldehyde + NAD+ + H2O <=> Benzoate + NADH + H+ (R01419, EC 1.2.1.28). Catalysed by benzaldehyde dehydrogenase (NAD): K9S39_12630.
(Z)-But-2-ene-1,2,3-tricarboxylate <=> (2S,3R)-3-Hydroxybutane-1,2,3-tricarboxylate. (2S,3R)-3-Hydroxybutane-1,2,3-tricarboxylate <=> (Z)-But-2-ene-1,2,3-tricarboxylate + H2O (R04425, EC 4.2.1.99). Catalysed by aconitate hydratase A / 2-methylisocitrate dehydratase: K9S39_02255, acnA.
Acetaldehyde <=> Acetate. Acetaldehyde + NAD+ + H2O <=> Acetate + NADH + H+ (R00710, EC 1.2.1.3). Catalysed by aldehyde dehydrogenase (NAD+): K9S39_17595, K9S39_20620, K9S39_31420, K9S39_34500, K9S39_37770.
Acetate <=> Acetyl-CoA. ATP + Acetate + CoA <=> ADP + Acetyl-CoA + Orthophosphate (R00229, EC 6.2.1.13). Catalysed by acetate---CoA ligase (ADP-forming): K9S39_25495.
Acetaldehyde <=> Acetate. Acetaldehyde + NADP+ + H2O <=> Acetate + NADPH + H+ (R00711, EC 1.2.1.-). Catalysed by aldehyde dehydrogenase: K9S39_39820.
Glycolate <=> Glyoxylate. Glycolate + Oxygen <=> Glyoxylate + Hydrogen peroxide (R00475, EC 1.1.3.15). Catalysed by glycolate dehydrogenase FAD-linked subunit: K9S39_00810, K9S39_28010.
Glycolate <=> Glyoxylate. Glycolate + Acceptor <=> Glyoxylate + Reduced acceptor (R00476, EC 1.1.99.14). Catalysed by glycolate dehydrogenase FAD-linked subunit: K9S39_00810, K9S39_28010.
Fumarate + Acetoacetate <=> 4-Fumarylacetoacetate. Acetoacetate + Fumarate <=> 4-Fumarylacetoacetate + H2O (R01364, EC 3.7.1.2). Catalysed by fumarylacetoacetase: fahA (K9S39_24810).
(S)-Malate <=> Glyoxylate. (S)-Malate + CoA <=> Acetyl-CoA + H2O + Glyoxylate (R00472, EC 2.3.3.9). Catalysed by malate synthase: aceB (K9S39_11530), aceB (K9S39_37455).
Pyruvate <=> Phosphoenolpyruvate. ATP + Pyruvate <=> ADP + Phosphoenolpyruvate (R00200, EC 2.7.1.40). Catalysed by pyruvate kinase: pyk (K9S39_15360), pyk (K9S39_33055).
Phosphoenolpyruvate <=> Enolpyruvoyl-2-diphospho-5'-guanosine. Phosphoenolpyruvate + GTP <=> Enolpyruvoyl-2-diphospho-5'-guanosine + Diphosphate (R12646, EC 2.7.7.105). Catalysed by 2-phospho-L-lactate/phosphoenolpyruvate guanylyltransferase: cofC.
